Naphthalene degradation in Lactobacillus taiwanensis
Subsystem of Lactobacillus taiwanensis strain 111o (Tjmoutinho/Lactobacillus), a genome-scale metabolic model of Lactobacillus taiwanensis. It holds 7 reactions and 4 genes.
The model file names no subsystems; reactions are grouped by the subsystem or pathway that their identifiers have in BiGG, VMH, KEGG or MetaCyc, so a group may be only a fragment of its pathway.

reaction | equation | compartment | EC | gene rule | PMID
rxn04723_c: rxn04723 | H2O + NAD + 3-Methylsalicylaldehyde <=> NADH + 2 H+ + 3-Methylsalicylate | cytosol | 1.2.1.- | 508451_._17_._peg_._1269 | -
rxn04736_c: (2-naphthyl)methanol:NAD+ oxidoreductase | NAD + (2-Naphthyl)methanol <=> NADH + H+ + 2-Naphthaldehyde | cytosol | 1.1.1.1 | 508451_._17_._peg_._1348 or 508451_._17_._peg_._940 or 508451_._17_._peg_._968 | -
rxn04737_c: rxn04737 | H2O + NAD + 2-Naphthaldehyde <=> NADH + 2 H+ + 2-Naphthoic acid | cytosol | 1.2.1.- | 508451_._17_._peg_._1269 | -
rxn02107_c: salicylaldehyde:NAD+ oxidoreductase | H2O + NAD + Salicylaldehyde <=> NADH + 2 H+ + SALC | cytosol | 1.2.1.-, 1.2.1.65 | 508451_._17_._peg_._1269 | -
rxn04726_c: 1-hydroxymethylnaphthalene:NAD+ oxidoreductase | NAD + 1-Naphthalenemethanol <=> NADH + H+ + 1-Naphthaldehyde | cytosol | 1.1.1.1 | 508451_._17_._peg_._1348 or 508451_._17_._peg_._940 or 508451_._17_._peg_._968 | -
rxn04727_c: rxn04727 | H2O + NAD + 1-Naphthaldehyde <=> NADH + 2 H+ + 1-Naphthoic acid | cytosol | 1.2.1.- | 508451_._17_._peg_._1269 | -
rxn04744_c: rxn04744 | H2O + NAD + 4-Hydroxymethylsalicylaldehyde <=> NADH + 2 H+ + 4-Hydroxymethylsalicylate | cytosol | 1.2.1.- | 508451_._17_._peg_._1269 | -